Reactions with no subsystem in Clostridium saccharoperbutylacetonicum N1-4(HMT) (part 2 of 2)
Subsystem of KBase model GCF_000340885.1, a genome-scale metabolic model of Clostridium saccharoperbutylacetonicum N1-4(HMT). It holds 249 reactions and 274 genes.

- NADH + H+ + 10-methyl-trans-dodec-2-enoyl-ACP -> NAD + 10-methyl-dodecanoyl-ACP in the cytosol. 10-methyl-trans-dodec-2-enoyl-ACP:NAD+ oxidoreductase (A-specific) (EC 1.3.1.0), no gene assigned.
- Malonyl-acyl-carrierprotein- + 10-methyl-dodecanoyl-ACP -> CO2 + ACP + 12-methyl-3-oxo-tetra-decanoyl-ACP in the cytosol. 10-methyl-dodecanoyl-ACP:malonyl-[acyl-carrier-protein] C-acyltransferase (decarboxylating) (EC 2.3.1.0), encoded by CSPA_RS17435 and CSPA_RS08930 and CSPA_RS05700 and CSPA_RS05720 and CSPA_RS23785 and CSPA_RS14245.
- NADPH + H+ + 12-methyl-3-oxo-tetra-decanoyl-ACP <-> NADP + 12-methyl-3-hydroxy-tetra-decanoyl-ACP in the cytosol. 12-methyl-3-oxo-tetra-decanoyl-ACP:NADP+ oxidoreductase (EC 1.1.1.0), encoded by CSPA_RS24265 and CSPA_RS20315 and CSPA_RS13595 and CSPA_RS19320 and CSPA_RS05715 and CSPA_RS21300 and CSPA_RS15840.
- 12-methyl-3-hydroxy-tetra-decanoyl-ACP -> H2O + 12-methyl-trans-tetra-dec-2-enoyl-ACP in the cytosol. 12-methyl-3-hydroxy-tetra-decanoyl-ACP hydro-lyase (EC 4.2.1.0), no gene assigned.
- NADH + H+ + 12-methyl-trans-tetra-dec-2-enoyl-ACP -> NAD + 12-methyl-tetra-decanoyl-ACP in the cytosol. 12-methyl-trans-tetra-dec-2-enoyl-ACP:NAD+ oxidoreductase (A-specific) (EC 1.3.1.0), no gene assigned.
- Malonyl-acyl-carrierprotein- + 12-methyl-tetra-decanoyl-ACP -> CO2 + ACP + 14-methyl-3-oxo-hexa-decanoyl-ACP in the cytosol. 12-methyl-tetra-decanoyl-ACP:malonyl-[acyl-carrier-protein] C-acyltransferase (decarboxylating) (EC 2.3.1.0), encoded by CSPA_RS17435 and CSPA_RS08930 and CSPA_RS05700 and CSPA_RS05720 and CSPA_RS23785 and CSPA_RS14245.
- NADPH + H+ + 14-methyl-3-oxo-hexa-decanoyl-ACP <-> NADP + 14-methyl-3-hydroxy-hexa-decanoyl-ACP in the cytosol. 14-methyl-3-oxo-hexa-decanoyl-ACP:NADP+ oxidoreductase (EC 1.1.1.0), encoded by CSPA_RS24265 and CSPA_RS20315 and CSPA_RS19320 and CSPA_RS13595 and CSPA_RS05715 and CSPA_RS21300 and CSPA_RS15840.
- 14-methyl-3-hydroxy-hexa-decanoyl-ACP -> H2O + 14-methyl-trans-hexa-dec-2-enoyl-ACP in the cytosol. 14-methyl-3-hydroxy-hexa-decanoyl-ACP hydro-lyase (EC 4.2.1.0), no gene assigned.
- NADH + H+ + 14-methyl-trans-hexa-dec-2-enoyl-ACP -> NAD + 14-methyl-hexa-decanoyl-ACP in the cytosol. 14-methyl-trans-hexa-dec-2-enoyl-ACP:NAD+ oxidoreductase (A-specific) (EC 1.3.1.0), no gene assigned.
- Citrate <-> Isocitrate in the cytosol. citrate hydroxymutase (EC 4.2.1.3), encoded by CSPA_RS21430 and CSPA_RS18140 and CSPA_RS00400. KEGG R01324.
- NAD + (S,S)-2,3-Butanediol <-> NADH + H+ + (S)-Acetoin in the cytosol. (S,S)-Butane-2,3-diol:NAD+ oxidoreductase, encoded by CSPA_RS10755 or CSPA_RS03325.
- -> DNA replication in the cytosol. DNA replication, encoded by CSPA_RS06490 and CSPA_RS04420 and CSPA_RS00750 and CSPA_RS00035 and CSPA_RS26915 and CSPA_RS00005 and CSPA_RS00030 and CSPA_RS13785 and CSPA_RS02275 and CSPA_RS04700 and CSPA_RS18660 and CSPA_RS10805 and CSPA_RS13790 and CSPA_RS21290 and CSPA_RS00010 and CSPA_RS18365 and CSPA_RS28310 and CSPA_RS06420 and CSPA_RS13720 and CSPA_RS00555 and CSPA_RS02270 and CSPA_RS14340 and CSPA_RS17055 and CSPA_RS03245 and CSPA_RS13045 and CSPA_RS22355 and CSPA_RS28845 and CSPA_RS13010 and CSPA_RS27365 and CSPA_RS06280 and CSPA_RS26790 and CSPA_RS00670 and CSPA_RS22360.
- Isopentenyldiphosphate + all-trans-Heptaprenyl diphosphate -> PPi + H+ + Farnesylfarnesylgeraniol in the cytosol. rxn12008 (EC 2.5.1.-), encoded by CSPA_RS18695. KEGG R05611.
- H2O + gly-asp-L <-> Glycine + L-Aspartate in the cytosol. aminopeptidase (EC 3.4.13.18), encoded by (CSPA_RS01035 and CSPA_RS16280) or CSPA_RS25490.
- H2O + Gly-Phe <-> Glycine + L-Phenylalanine in the cytosol. Gly-Phe aminopeptidase (EC 3.4.11.2), encoded by (CSPA_RS01035 and CSPA_RS16280) or CSPA_RS25490.
- H2O + L-alanylglycine <-> Glycine + L-Alanine in the cytosol. aminopeptidase (EC 3.4.13.18), encoded by (CSPA_RS01035 and CSPA_RS16280) or CSPA_RS25490.
- H2O + Gly-Tyr <-> Glycine + L-Tyrosine in the cytosol. Gly-Try aminopeptidase (EC 3.4.11.2), encoded by (CSPA_RS01035 and CSPA_RS16280) or CSPA_RS25490.
- H2O + Gly-Gln <-> Glycine + L-Glutamine in the cytosol. aminopeptidase (EC 3.4.13.18), encoded by (CSPA_RS01035 and CSPA_RS16280) or CSPA_RS25490.
- H2O + Gly-Cys <-> Glycine + L-Cysteine in the cytosol. Gly-Cys aminopeptidase (EC 3.4.11.2), encoded by (CSPA_RS01035 and CSPA_RS16280) or CSPA_RS25490.
- H2O + gly-glu-L <-> L-Glutamate + Glycine in the cytosol. methionyl aminopeptidase, encoded by (CSPA_RS01035 and CSPA_RS16280) or CSPA_RS25490.
- ATP + L-Glutamate + 10-Formyltetrahydrofolate -> ADP + Phosphate + H+ + 10-Formyl-THF-L-glutamate in the cytosol. 10-Formyltetrahydrofolate:L-glutamate ligase (ADP-forming) (EC 6.3.2.12, 6.3.2.17), encoded by CSPA_RS17085. KEGG R01654.
- H2O + ala-L-glu-L <-> L-Glutamate + L-Alanine in the cytosol. methionyl aminopeptidase, encoded by (CSPA_RS01035 and CSPA_RS16280) or CSPA_RS25490.
- 2-Oxoglutarate + 4-Hydroxy-L-glutamate <-> L-Glutamate + 4-Hydroxy-2-oxoglutarate in the cytosol. 4-Hydroxy-L-glutamate:2-oxoglutarate aminotransferase (EC 2.6.1.23), encoded by CSPA_RS22320 and CSPA_RS25970 and CSPA_RS17090 and CSPA_RS08040. KEGG R03266.
- H2O + ala-L-Thr-L <-> L-Alanine + L-Threonine in the cytosol. methionyl aminopeptidase, encoded by (CSPA_RS01035 and CSPA_RS16280) or CSPA_RS25490.
- H2O + Ala-Gln <-> L-Alanine + L-Glutamine in the cytosol. aminopeptidase (EC 3.4.13.18), encoded by (CSPA_RS01035 and CSPA_RS16280) or CSPA_RS25490.
- H2O + ala-L-asp-L <-> L-Alanine + L-Aspartate in the cytosol. aminopeptidase (EC 3.4.13.18), encoded by (CSPA_RS01035 and CSPA_RS16280) or CSPA_RS25490.
- H2O + Ala-His <-> L-Alanine + L-Histidine in the cytosol. aminopeptidase (EC 3.4.13.18), encoded by (CSPA_RS01035 and CSPA_RS16280) or CSPA_RS25490.
- H2O + H+ + met-L-ala-L <-> L-Alanine + L-Methionine in the cytosol. methionyl aminopeptidase, encoded by (CSPA_RS01035 and CSPA_RS16280) or CSPA_RS25490.
- H2O + Gly-Met <-> Glycine + L-Methionine in the cytosol. aminopeptidase (EC 3.4.13.18), encoded by (CSPA_RS01035 and CSPA_RS16280) or CSPA_RS25490.
- H2O + Gly-Leu <-> Glycine + L-Leucine in the cytosol. Gly-Leu aminopeptidase (EC 3.4.11.2), encoded by (CSPA_RS01035 and CSPA_RS16280) or CSPA_RS25490.
- H2O + gly-asn-L <-> Glycine + L-Asparagine in the cytosol. methionyl aminopeptidase, encoded by (CSPA_RS01035 and CSPA_RS16280) or CSPA_RS25490.
- 24 UDP-glucose + Isopentadecanoyllipoteichoic acid (n=24), linked, unsubstituted <-> 24 UDP + Isopentadecanoyllipoteichoic acid (n=24), linked, glucose substituted in the cytosol. isopentadecanoyl-lipoteichoic acid synthesis (n=24), linked, glucose substituted (EC 2.4.1.52), encoded by CSPA_RS05800 and CSPA_RS12580.
- 24 ATP + 24 D-Alanine + Myristoyllipoteichoic acid (n=24), linked, unsubstituted -> 24 PPi + 24 AMP + 50 H+ + Myristoyllipoteichoic acid (n=24), linked, D-alanine substituted in the cytosol. myristoyl-lipoteichoic acid synthesis (n=24), unlinked, D-alanine substituted, encoded by CSPA_RS22400 and CSPA_RS26930.
- Malonyl-acyl-carrierprotein- + 4-methyl-pentanoyl-ACP -> CO2 + ACP + 6-methyl-3-oxo-heptanoyl-ACP in the cytosol. 4-methyl-pentanoyl-ACP:malonyl-[acyl-carrier-protein] C-acyltransferase (decarboxylating) (EC 2.3.1.0), encoded by CSPA_RS17435 and CSPA_RS08930 and CSPA_RS05700 and CSPA_RS05720 and CSPA_RS23785 and CSPA_RS14245.
- NADPH + H+ + 6-methyl-3-oxo-heptanoyl-ACP <-> NADP + 6-methyl-3-hydroxy-heptanoyl-ACP in the cytosol. 6-methyl-3-oxo-heptanoyl-ACP:NADP+ oxidoreductase (EC 1.1.1.0), encoded by CSPA_RS24265 and CSPA_RS20315 and CSPA_RS19320 and CSPA_RS13595 and CSPA_RS05715 and CSPA_RS21300 and CSPA_RS15840.
- NAD + TTP <-> NADP + H+ + dTDP in the cytosol. NAD kinase (dTTP) (EC 2.7.1.23), encoded by CSPA_RS13410.
- 24 UDP-N-acetylglucosamine + Palmitoyllipoteichoic acid (n=24), linked, unsubstituted <-> 24 UDP + Palmitoyllipoteichoic acid (n=24), linked, N-acetyl-D-glucosamine in the cytosol. palmitoyl-lipoteichoic acid synthesis (n=24), linked, N-acetylglucosamine substituted (EC 2.7.8.-), encoded by CSPA_RS07865.
- H2O + gly-pro-L -> Glycine + L-Proline in the cytosol. methionyl aminopeptidase, encoded by (CSPA_RS01035 and CSPA_RS16280) or CSPA_RS25490.
- O2 + 2 2-Methylbutyryl-CoA -> 2 H2O + 2 Tiglyl-CoA in the cytosol. (S)-2-methylbutanoyl-CoA:oxygen 2,3-oxidoreductase (EC 1.3.99.2), encoded by CSPA_RS20115 and CSPA_RS01510 and CSPA_RS02135 and CSPA_RS10220.
- ATP + CoA + fa4 -> PPi + AMP + fa4coa in the cytosol. FACOAL150(anteiso) (EC 6.2.1.3), encoded by CSPA_RS18035 and CSPA_RS23780 and CSPA_RS01900 and CSPA_RS24460.
- Malonyl-acyl-carrierprotein- + 6-methyl-heptanoyl-ACP -> CO2 + ACP + 8-methyl-3-oxo-nonanoyl-ACP in the cytosol. 6-methyl-heptanoyl-ACP:malonyl-[acyl-carrier-protein] C-acyltransferase (decarboxylating) (EC 2.3.1.0), encoded by CSPA_RS17435 and CSPA_RS08930 and CSPA_RS05700 and CSPA_RS05720 and CSPA_RS23785 and CSPA_RS14245.
- NADPH + H+ + 8-methyl-3-oxo-nonanoyl-ACP <-> NADP + 8-methyl-3-hydroxy-nonanoyl-ACP in the cytosol. 8-methyl-3-oxo-nonanoyl-ACP:NADP+ oxidoreductase (EC 1.1.1.0), encoded by CSPA_RS24265 and CSPA_RS20315 and CSPA_RS19320 and CSPA_RS13595 and CSPA_RS21300 and CSPA_RS05715 and CSPA_RS15840.
- 24 UDP-N-acetylglucosamine + Anteisopentadecanoyllipoteichoic acid (n=24), linked, unsubstituted <-> 24 UDP + Anteisopentadecanoyllipoteichoic acid (n=24), linked, N-acetyl-D-glucosamine in the cytosol. anteisopentadecanoyl-lipoteichoic acid synthesis (n=24), linked, N-acetylglucosamine substituted (EC 2.7.8.-), encoded by CSPA_RS07865.
- ATP + H2CO3 + AIR -> ADP + Phosphate + H+ + 5'-Phosphoribosyl-4-carboxy-5-aminoimidazole in the cytosol. NCAIR synthetase and NCAIR mutase, encoded by CSPA_RS05625.
- 24 ATP + 24 D-Alanine + Isopentadecanoyllipoteichoic acid (n=24), linked, unsubstituted -> 24 PPi + 24 AMP + 48 H+ + Isopentadecanoyllipoteichoic acid (n=24), linked, D-alanine substituted in the cytosol. isopentadecanoyl-lipoteichoic acid synthesis (n=24), unlinked, D-alanine substituted, encoded by CSPA_RS22400 and CSPA_RS26930.
- H2O + AIR <-> 0.5 O2 + Phosphate + H+ + Glycolaldehyde + Toxopyrimidine in the cytosol. 4-amino-5-hydroxymethyl-2-methylpyrimidine synthetase, encoded by CSPA_RS04115.
- Acetyl-CoA + Carboxybiotin-carboxyl-carrier protein -> Malonyl-CoA + Holo-[carboxylase] in the cytosol. Acetyl-CoA:carbon-dioxide ligase (ADP-forming) (EC 6.4.1.2), encoded by CSPA_RS05745 and CSPA_RS14260 and CSPA_RS05740 and CSPA_RS14265. KEGG R04386.
- H+ + dATP + GMP <-> GDP + dADP in the cytosol. guanylate kinase (GMP:dATP), encoded by CSPA_RS06265.
- H2O + Brachiose -> 2 D-Glucose in the cytosol. Isomaltose 6-alpha-D-glucanohydrolase (EC 3.2.1.10), encoded by CSPA_RS08550.
- D-Glucose <-> D-Fructose in the cytosol. D-glucose aldose-ketose-isomerase (EC 5.3.1.5), encoded by CSPA_RS11490. KEGG R00307.
- ATP + D-Fructose <-> ADP + H+ + D-fructose-6-phosphate in the cytosol. ATP:D-fructose 6-phosphotransferase (EC 2.7.1.1, 2.7.1.4), encoded by CSPA_RS08580 and CSPA_RS27540 and CSPA_RS08540 and CSPA_RS28100. KEGG R00760.
- D-mannose-6-phosphate <-> D-fructose-6-phosphate in the cytosol. D-mannose-6-phosphate aldose-ketose-isomerase (EC 5.3.1.8), encoded by CSPA_RS05300 and CSPA_RS21775 and CSPA_RS25635 and CSPA_RS24365. KEGG R00772.
- D-glucose-6-phosphate <-> D-fructose-6-phosphate in the cytosol. D-glucose-6-phosphate aldose-ketose-isomerase (EC 5.3.1.9), encoded by CSPA_RS02220. KEGG R00771.
- H2O + alpha-Methyl-D-glucoside <-> D-Glucose + Methanol in the cytosol. beta-glucosidase (methyl-alpha-D-glucoside) (EC 3.2.1.21), encoded by CSPA_RS26120 and CSPA_RS21160 and CSPA_RS04735 and CSPA_RS11395 and CSPA_RS14530 and CSPA_RS26720 and CSPA_RS20925 and CSPA_RS27455 and CSPA_RS25620 and CSPA_RS23205 and CSPA_RS01335 and CSPA_RS20970.
- H2O + beta-Methylglucoside <-> D-Glucose + Methanol in the cytosol. beta-glucosidase (EC 3.2.1.21), encoded by CSPA_RS26120 and CSPA_RS21160 and CSPA_RS04735 and CSPA_RS11395 and CSPA_RS14530 and CSPA_RS26720 and CSPA_RS20925 and CSPA_RS27455 and CSPA_RS25620 and CSPA_RS23205 and CSPA_RS01335 and CSPA_RS20970.
- -> RNA transcription in the cytosol. RNA transcription, encoded by CSPA_RS28400 and CSPA_RS27795 and CSPA_RS00890 and CSPA_RS06410 and CSPA_RS06455 and CSPA_RS01070 and CSPA_RS06555 and CSPA_RS00895 and CSPA_RS13835 and CSPA_RS04705.
- 2 H2O + Arabinan -> 3 L-Arabinose in the cytosol. alpha-N-arabinofuranosidase (EC 3.2.1.55), encoded by CSPA_RS20480 or CSPA_RS23575.
- H2O + NAD + Aminoacetaldehyde -> NADH + Glycine + 2 H+ in the cytosol. aldehyde dehydrogenase (aminoacetaldehyde, NAD), encoded by CSPA_RS24145 and CSPA_RS14360.
- 24 ATP + 24 D-Alanine + Isotetradecanoyllipoteichoic acid (n=24), linked, unsubstituted -> 24 PPi + 24 AMP + 48 H+ + Isotetradecanoyllipoteichoic acid (n=24), linked, D-alanine substituted in the cytosol. isotetradecanoyl-lipoteichoic acid synthesis (n=24), unlinked, D-alanine substituted, encoded by CSPA_RS22400 and CSPA_RS26930.
- H2O + Ala-Leu -> L-Alanine + L-Leucine in the cytosol. aminopeptidase (EC 3.4.13.18), encoded by (CSPA_RS01035 and CSPA_RS16280) or CSPA_RS25490.
- 24 UDP-glucose + Myristoyllipoteichoic acid (n=24), linked, unsubstituted <-> 24 UDP + Myristoyllipoteichoic acid (n=24), linked, glucose substituted in the cytosol. myristoyl-lipoteichoic acid synthesis (n=24), linked, glucose substituted (EC 2.4.1.52), encoded by CSPA_RS05800 and CSPA_RS12580.
- ATP + CoA + fa12 -> PPi + AMP + fa12coa in the cytosol. FACOAL170(anteiso) (EC 6.2.1.3), encoded by CSPA_RS18035 and CSPA_RS23780 and CSPA_RS01900 and CSPA_RS24460.
- -> Protein biosynthesis in the cytosol. Protein biosynthesis, encoded by CSPA_RS15560 and CSPA_RS01100 and CSPA_RS00930 and CSPA_RS00325 and CSPA_RS04300 and CSPA_RS06290 and CSPA_RS06500 and CSPA_RS00405 and CSPA_RS12780 and CSPA_RS28315 and CSPA_RS01065 and CSPA_RS00280 and CSPA_RS02630 and CSPA_RS06335 and CSPA_RS00880 and CSPA_RS22930 and CSPA_RS00935 and CSPA_RS12320 and CSPA_RS04535 and CSPA_RS00920 and CSPA_RS12560 and CSPA_RS00900 and CSPA_RS19565 and CSPA_RS12775 and CSPA_RS06595 and CSPA_RS25975 and CSPA_RS00960 and CSPA_RS00945 and CSPA_RS05420 and CSPA_RS06395 and CSPA_RS25845 and CSPA_RS06460 and CSPA_RS00655 and CSPA_RS00620 and CSPA_RS00480 and CSPA_RS01075 and CSPA_RS15550 and CSPA_RS00995 and CSPA_RS00925 and CSPA_RS28290 and CSPA_RS06440 and CSPA_RS00955 and CSPA_RS15555 and CSPA_RS01060 and CSPA_RS01640 and CSPA_RS02970 and CSPA_RS00950 and CSPA_RS01105 and CSPA_RS00855 and CSPA_RS25270 and CSPA_RS28305 and CSPA_RS07060 and CSPA_RS01010 and CSPA_RS00985 and CSPA_RS00905 and CSPA_RS18960 and CSPA_RS00940 and CSPA_RS12555 and CSPA_RS01055 and CSPA_RS01020 and CSPA_RS01050 and CSPA_RS15565 and CSPA_RS00980 and CSPA_RS28405 and CSPA_RS01015 and CSPA_RS17130 and CSPA_RS12790 and CSPA_RS00965 and CSPA_RS00990 and CSPA_RS00875 and CSPA_RS06095 and CSPA_RS00970 and CSPA_RS00820 and CSPA_RS17100 and CSPA_RS00975 and CSPA_RS01000 and CSPA_RS00885 and CSPA_RS25260 and CSPA_RS04425 and CSPA_RS02760 and CSPA_RS12795 and CSPA_RS01005.
- Malonyl-acyl-carrierprotein- + 12-methyl-tridecanoyl-ACP -> CO2 + ACP + 14-methyl-3-oxo-pentadecanoyl-ACP in the cytosol. 12-methyl-tridecanoyl-ACP:malonyl-[acyl-carrier-protein] C-acyltransferase (decarboxylating) (EC 2.3.1.0), encoded by CSPA_RS17435 and CSPA_RS08930 and CSPA_RS05700 and CSPA_RS05720 and CSPA_RS23785 and CSPA_RS14245.
- NADPH + H+ + 14-methyl-3-oxo-pentadecanoyl-ACP <-> NADP + 14-methyl-3-hydroxy-pentadecanoyl-ACP in the cytosol. 14-methyl-3-oxo-pentadecanoyl-ACP:NADP+ oxidoreductase (EC 1.1.1.0), encoded by CSPA_RS24265 and CSPA_RS20315 and CSPA_RS13595 and CSPA_RS19320 and CSPA_RS05715 and CSPA_RS21300 and CSPA_RS15840.
- 24 ATP + 24 D-Alanine + Palmitoyllipoteichoic acid (n=24), linked, unsubstituted -> 24 PPi + 24 AMP + 48 H+ + Palmitoyllipoteichoic acid (n=24), linked, D-alanine substituted in the cytosol. palmitoyl-lipoteichoic acid synthesis (n=24), unlinked, D-alanine substituted, encoded by CSPA_RS22400 and CSPA_RS26930.
- 24 ATP + 24 D-Alanine + Isohexadecanoyllipoteichoic acid (n=24), linked, unsubstituted -> 24 PPi + 24 AMP + 48 H+ + Isohexadecanoyllipoteichoic acid (n=24), linked, D-alanine substituted in the cytosol. isohexadecanoyl-lipoteichoic acid synthesis (n=24), unlinked, D-alanine substituted, encoded by CSPA_RS22400 and CSPA_RS26930.
- 5 H2O + Dextrin -> 6 D-Glucose in the cytosol. Maltodextrin glucosidase (dextrin), encoded by CSPA_RS08550.
- 24 UDP-glucose + Anteisopentadecanoyllipoteichoic acid (n=24), linked, unsubstituted <-> 24 UDP + Anteisopentadecanoyllipoteichoic acid (n=24), linked, glucose substituted in the cytosol. anteisopentadecanoyl-lipoteichoic acid synthesis (n=24), linked, glucose substituted (EC 2.4.1.52), encoded by CSPA_RS05800 and CSPA_RS12580.
- 45 UDPglucuronate + 45 UDP-N-acetyl-D-galactosamine <-> 45 UDP + 45 UMP + teichuronic acid (GlcA + GalNac, 45 repeating unit) in the cytosol. teichuronic acid (n=45), unlinked, GalNAc-GlcA repeated, encoded by CSPA_RS26035 and CSPA_RS05255.
- Citrate <-> Acetate + Oxaloacetate in the cytosol. citrate oxaloacetate-lyase (forming acetate from the pro-S carboxymethyl group of citrate) (EC 4.1.3.6), encoded by (CSPA_RS18155 and CSPA_RS21455) or (CSPA_RS21450 and CSPA_RS18150) or (CSPA_RS21460 and CSPA_RS18160). KEGG R00362.
- ALCTT <-> 2-Oxo-3-hydroxyisovalerate in the cytosol. 2-Acetolactate methylmutase (EC 5.4.99.3), encoded by CSPA_RS01390. KEGG R03052.
- hexadecanoyl-acp + Malonyl-acyl-carrierprotein- -> CO2 + ACP + 3-Oxooctodecanoyl-ACP in the cytosol. 3-Oxooctodecanoyl-ACP:malonyl-[acyl-carrier-protein] C-acyltransferase (decarboxylating) (EC 2.3.1.0), encoded by CSPA_RS17435 and CSPA_RS08930 and CSPA_RS05700 and CSPA_RS05720 and CSPA_RS23785 and CSPA_RS14245.
- NADPH + H+ + 3-Oxooctodecanoyl-ACP <-> NADP + 3-Hydroxyoctodecanoyl-ACP in the cytosol. 3-Hydroxyoctodecanoyl-ACP:NADP+ oxidoreductase (EC 1.1.1.0), encoded by CSPA_RS24265 and CSPA_RS13595 and CSPA_RS19320 and CSPA_RS20315 and CSPA_RS05715 and CSPA_RS21300 and CSPA_RS15840.
- 24 UDP-N-acetylglucosamine + Isopentadecanoyllipoteichoic acid (n=24), linked, unsubstituted <-> 24 UDP + Isopentadecanoyllipoteichoic acid (n=24), linked, N-acetyl-D-glucosamine in the cytosol. isopentadecanoyl-lipoteichoic acid synthesis (n=24), linked, N-acetylglucosamine substituted (EC 2.7.8.-), encoded by CSPA_RS07865.
- H2O + 5-Hydroxyisourate -> CO2 + H+ + (R)-Allantoin in the cytosol. rxn04132, no gene assigned. KEGG R06063.
- 24 ATP + 24 D-Alanine + Anteisopentadecanoyllipoteichoic acid (n=24), linked, unsubstituted -> 24 PPi + 24 AMP + 47 H+ + Anteisopentadecanoyllipoteichoic acid (n=24), linked, D-alanine substituted in the cytosol. anteisopentadecanoyl-lipoteichoic acid synthesis (n=24), unlinked, D-alanine substituted, encoded by CSPA_RS22400 and CSPA_RS26930.
- ATP + CoA + fa1 -> PPi + AMP + fa1coa in the cytosol. FACOAL140(ISO) (EC 6.2.1.3), encoded by CSPA_RS18035 and CSPA_RS23780 and CSPA_RS01900 and CSPA_RS24460.
- 24 UDP-glucose + Isotetradecanoyllipoteichoic acid (n=24), linked, unsubstituted <-> 24 UDP + Isotetradecanoyllipoteichoic acid (n=24), linked, glucose substituted in the cytosol. isotetradecanoyl-lipoteichoic acid synthesis (n=24), linked, glucose substituted (EC 2.4.1.52), encoded by CSPA_RS05800 and CSPA_RS12580.
- H+ + Glycerol-3-phosphate + Palmitoyl-CoA -> CoA + 1-hexadecanoyl-sn-glycerol 3-phosphate in the cytosol. glycerol-3-phosphate: acyl-coa acyltransferase (16:0) (EC 2.3.1.15), encoded by CSPA_RS17105 and CSPA_RS06400.
- Palmitoyl-CoA + 1-hexadecanoyl-sn-glycerol 3-phosphate -> CoA + 1,2-dihexadecanoyl-sn-glycerol 3-phosphate in the cytosol. palmitoyl-1-acylglycerol-3-phosphate O-acyltransferase (EC 2.3.1.51), encoded by CSPA_RS24935 and CSPA_RS14780 and CSPA_RS27905.
- ATP + CoA + fa11 -> PPi + AMP + fa11coa in the cytosol. FACOAL170(ISO) (EC 6.2.1.3), encoded by CSPA_RS18035 and CSPA_RS23780 and CSPA_RS01900 and CSPA_RS24460.
- 24 UDP-glucose + Isohexadecanoyllipoteichoic acid (n=24), linked, unsubstituted <-> 24 UDP + Isohexadecanoyllipoteichoic acid (n=24), linked, glucose substituted in the cytosol. isohexadecanoyl-lipoteichoic acid synthesis (n=24), linked, glucose substituted (EC 2.4.1.52), encoded by CSPA_RS05800 and CSPA_RS12580.
- ATP + CoA + fa3 -> PPi + AMP + fa3coa in the cytosol. FACOAL150(ISO) (EC 6.2.1.3), encoded by CSPA_RS18035 and CSPA_RS23780 and CSPA_RS01900 and CSPA_RS24460.
- 24 UDP-N-acetylglucosamine + Isohexadecanoyllipoteichoic acid (n=24), linked, unsubstituted <-> 24 UDP + Isohexadecanoyllipoteichoic acid (n=24), linked, N-acetyl-D-glucosamine in the cytosol. isohexadecanoyl-lipoteichoic acid synthesis (n=24), linked, N-acetylglucosamine substituted (EC 2.7.8.-), encoded by CSPA_RS07865.
- H2O + cellobiose 6-phoshate -> D-Glucose + D-glucose-6-phosphate in the cytosol. 6-phospho-beta-D-glucosyl-(1->4)-D-glucose 6-phosphoglucohydrolase (EC 3.2.1.86), encoded by CSPA_RS23970 and CSPA_RS04680 and CSPA_RS10885 and CSPA_RS18475 and CSPA_RS07115 and CSPA_RS05145 and CSPA_RS11395 and CSPA_RS08545 and CSPA_RS02895 and CSPA_RS26720 and CSPA_RS14530 and CSPA_RS26135 and CSPA_RS11635 and CSPA_RS08620 and CSPA_RS26125 and CSPA_RS23190 and CSPA_RS14190 and CSPA_RS24105. KEGG R00839.
- Phosphate + Glycogen <-> Glucose-1-phosphate + glycogen(n-1) in the cytosol. 1,4-alpha-glucan-branching enzyme, encoded by (CSPA_RS01610 and CSPA_RS04810) or CSPA_RS27155.
- H2O + 5-Hydroxyisourate -> CO2 + H+ + Allantoin in the cytosol. rxn04133, no gene assigned. KEGG R06064.
- H2O + Acetamide -> NH3 + Acetate in the cytosol. Acetamide amidohydrolase (EC 3.5.1.4), encoded by CSPA_RS26635. KEGG R00321.
- Malonyl-acyl-carrierprotein- + 8-methyl-nonanoyl-ACP -> CO2 + ACP + 10-methyl-3-oxo-undecanoyl-ACP in the cytosol. 8-methyl-nonanoyl-ACP:malonyl-[acyl-carrier-protein] C-acyltransferase (decarboxylating) (EC 2.3.1.0), encoded by CSPA_RS17435 and CSPA_RS08930 and CSPA_RS05700 and CSPA_RS05720 and CSPA_RS23785 and CSPA_RS14245.
- NADPH + H+ + 10-methyl-3-oxo-undecanoyl-ACP <-> NADP + 10-methyl-3-hydroxy-undecanoyl-ACP in the cytosol. 10-methyl-3-oxo-undecanoyl-ACP:NADP+ oxidoreductase (EC 1.1.1.0), encoded by CSPA_RS24265 and CSPA_RS13595 and CSPA_RS19320 and CSPA_RS20315 and CSPA_RS05715 and CSPA_RS21300 and CSPA_RS15840.
- 24 UDP-N-acetylglucosamine + Myristoyllipoteichoic acid (n=24), linked, unsubstituted <-> 24 UDP + Myristoyllipoteichoic acid (n=24), linked, N-acetyl-D-glucosamine in the cytosol. myristoyl-lipoteichoic acid synthesis (n=24), linked, N-acetylglucosamine substituted (EC 2.7.8.-), encoded by CSPA_RS07865.
- H2O + Cystathionine -> NH3 + Pyruvate + Homocysteine in the cytosol. Cystathionine L-homocysteine-lyase (deaminating) (EC 4.4.1.8), encoded by CSPA_RS14125 and CSPA_RS17125 and CSPA_RS01460. KEGG R01285.
- CO2 + Acetyl-CoA + H+ + Reducedferredoxin <-> CoA + Pyruvate + Oxidizedferredoxin in the cytosol. pyruvate ferredoxin oxidoreductase (EC 1.2.7.1), encoded by CSPA_RS10330 or (CSPA_RS22330 and CSPA_RS16150).
- TPP + ALCTT <-> Pyruvate + 2-Hydroxyethyl-ThPP in the cytosol. 2-Acetolactate pyruvate-lyase (carboxylating) (EC 2.2.1.6), encoded by CSPA_RS01385 and CSPA_RS15580 and CSPA_RS26320 and CSPA_RS01355 and CSPA_RS15575. KEGG R03050.
- 2-Oxobutyrate + 2-Hydroxyethyl-ThPP <-> TPP + 2-Aceto-2-hydroxybutanoate in the cytosol. (S)-2-Aceto-2-hydroxybutanoate pyruvate-lyase (carboxylating) (EC 2.2.1.6), encoded by CSPA_RS01385 and CSPA_RS15580 and CSPA_RS26320 and CSPA_RS01355 and CSPA_RS15575. KEGG R04673.
- 3 H2O + H2S + 3 Oxidizedferredoxin <-> 6 H+ + Sulfite + 3 Reducedferredoxin in the cytosol. sulphite reductase (EC 1.8.7.1), encoded by CSPA_RS12225 and CSPA_RS23040.
- O2 + 2 Isobutyryl-CoA -> 2 H2O + 2 Methacrylyl-CoA in the cytosol. 2-Methylpropanoyl-CoA:oxygen 2,3-oxidoreductase (EC 1.3.99.2), encoded by CSPA_RS20115 and CSPA_RS01510 and CSPA_RS02135 and CSPA_RS10220.
- 24 UDP-N-acetylglucosamine + Isotetradecanoyllipoteichoic acid (n=24), linked, unsubstituted <-> 24 UDP + Isotetradecanoyllipoteichoic acid (n=24), linked, N-acetyl-D-glucosamine in the cytosol. isotetradecanoyl-lipoteichoic acid synthesis (n=24), linked, N-acetylglucosamine substituted (EC 2.7.8.-), encoded by CSPA_RS07865.
- Malonyl-acyl-carrierprotein- + 10-methyl-undecanoyl-ACP -> CO2 + ACP + 12-methyl-3-oxo-tridecanoyl-ACP in the cytosol. 10-methyl-undecanoyl-ACP:malonyl-[acyl-carrier-protein] C-acyltransferase (decarboxylating) (EC 2.3.1.0), encoded by CSPA_RS17435 and CSPA_RS08930 and CSPA_RS05700 and CSPA_RS05720 and CSPA_RS23785 and CSPA_RS14245.
- NADPH + H+ + 12-methyl-3-oxo-tridecanoyl-ACP <-> NADP + 12-methyl-3-hydroxy-tridecanoyl-ACP in the cytosol. 12-methyl-3-oxo-tridecanoyl-ACP:NADP+ oxidoreductase (EC 1.1.1.0), encoded by CSPA_RS24265 and CSPA_RS13595 and CSPA_RS19320 and CSPA_RS20315 and CSPA_RS05715 and CSPA_RS21300 and CSPA_RS15840.
- UDP-glucose + 1,2-Dianteisoheptadecanoyl-sn-glycerol -> UDP + Monoglucosyl-1,2 dianteisoheptadecanoylglycerol in the cytosol. anteisoheptadecanoyl-UDP-glucosyltransferase (monoglucosyl), no gene assigned.
- UDP-glucose + Monoglucosyl-1,2 dianteisoheptadecanoylglycerol -> UDP + Diglucosyl-1,2 dianteisoheptadecanoylglycerol in the cytosol. anteisoheptadecanoyl-UDP-glucosyltransferase (diglucosyl), no gene assigned.
- 24 CDPglycerol + Diglucosyl-1,2 dianteisoheptadecanoylglycerol -> 24 CMP + 24 H+ + Anteisoheptadecanoyllipoteichoic acid (n=24), linked, unsubstituted in the cytosol. anteisoheptadecanoyl-lipoteichoic acid synthesis (n=24), linked, unsubstituted (EC 2.7.8.12), no gene assigned.
- 24 UDP-N-acetylglucosamine + Anteisoheptadecanoyllipoteichoic acid (n=24), linked, unsubstituted <-> 24 UDP + Anteisoheptadecanoyllipoteichoic acid (n=24), linked, N-acetyl-D-glucosamine in the cytosol. anteisoheptadecanoyl-lipoteichoic acid synthesis (n=24), linked, N-acetylglucosamine substituted (EC 2.7.8.-), encoded by CSPA_RS07865.
- 24 UDP-glucose + Anteisoheptadecanoyllipoteichoic acid (n=24), linked, unsubstituted <-> 24 UDP + Anteisoheptadecanoyllipoteichoic acid (n=24), linked, glucose substituted in the cytosol. anteisoheptadecanoyl-lipoteichoic acid synthesis (n=24), linked, glucose substituted (EC 2.4.1.52), encoded by CSPA_RS05800 and CSPA_RS12580.
- 24 ATP + 24 D-Alanine + Anteisoheptadecanoyllipoteichoic acid (n=24), linked, unsubstituted -> 24 PPi + 24 AMP + 48 H+ + Anteisoheptadecanoyllipoteichoic acid (n=24), linked, D-alanine substituted in the cytosol. anteisoheptadecanoyl-lipoteichoic acid synthesis (n=24), unlinked, D-alanine substituted, encoded by CSPA_RS22400 and CSPA_RS26930.
- O2 + 2-Octaprenyl-6-methoxyphenol -> H2O + 2-Octaprenyl-6-methoxy-1,4-benzoquinone in the cytosol. 2-octaprenyl-6-methoxyphenol hydroxylase, no gene assigned.
- UDP-glucose + 1,2-Diacyl-sn-glycerol dioctadecanoyl -> UDP + Monoglucosyl-1,2 distearoylglycerol in the cytosol. stearoyl-UDP-glucosyltransferase (monoglucosyl), no gene assigned.
- UDP-glucose + Monoglucosyl-1,2 distearoylglycerol -> UDP + Diglucosyl-1,2 distearoylglycerol in the cytosol. stearoyl-UDP-glucosyltransferase (diglucosyl), no gene assigned.
- 24 CDPglycerol + Diglucosyl-1,2 distearoylglycerol -> 24 CMP + 24 H+ + Stearoyllipoteichoic acid (n=24), linked, unsubstituted in the cytosol. stearoyl-lipoteichoic acid synthesis (n=24), linked, unsubstituted (EC 2.7.8.12), no gene assigned.
- 24 UDP-N-acetylglucosamine + Stearoyllipoteichoic acid (n=24), linked, unsubstituted <-> 24 UDP + Stearoyllipoteichoic acid (n=24), linked, N-acetyl-D-glucosamine in the cytosol. stearoyl-lipoteichoic acid synthesis (n=24), linked, N-acetylglucosamine substituted (EC 2.7.8.-), encoded by CSPA_RS07865.
- 24 UDP-glucose + Stearoyllipoteichoic acid (n=24), linked, unsubstituted <-> 24 UDP + Stearoyllipoteichoic acid (n=24), linked, glucose substituted in the cytosol. stearoyl-lipoteichoic acid synthesis (n=24), linked, glucose substituted (EC 2.4.1.52), encoded by CSPA_RS05800 and CSPA_RS12580.
- 24 ATP + 24 D-Alanine + Stearoyllipoteichoic acid (n=24), linked, unsubstituted -> 24 PPi + 24 AMP + 48 H+ + Stearoyllipoteichoic acid (n=24), linked, D-alanine substituted in the cytosol. stearoyl-lipoteichoic acid synthesis (n=24), unlinked, D-alanine substituted, encoded by CSPA_RS22400 and CSPA_RS26930.
- H2O + Adenosine 3-5-bisphosphate -> Phosphate + AMP in the cytosol. Adenosine 3',5'-bisphosphate 3'-phosphohydrolase (EC 3.1.3.7), no gene assigned. KEGG R00188.
- H+ + 5-Methylthioadenosine + L-Homoserine -> H2O + S-Adenosyl-L-methionine in the cytosol. S-Adenosyl-L-methionine hydrolase (EC 3.3.1.2), no gene assigned. KEGG R00175.
- UDP-glucose + 1,2-Diisoheptadecanoyl-sn-glycerol -> UDP + Monoglucosyl-1,2 diisoheptadecanoylglycerol in the cytosol. isoheptadecanoyl-UDP-glucosyltransferase (monoglucosyl), no gene assigned.
- UDP-glucose + Monoglucosyl-1,2 diisoheptadecanoylglycerol -> UDP + Diglucosyl-1,2 diisoheptadecanoylglycerol in the cytosol. isoheptadecanoyl-UDP-glucosyltransferase (diglucosyl), no gene assigned.
- 24 CDPglycerol + Diglucosyl-1,2 diisoheptadecanoylglycerol -> 24 CMP + 24 H+ + Isoheptadecanoyllipoteichoic acid (n=24), linked, unsubstituted in the cytosol. isoheptadecanoyl-lipoteichoic acid synthesis (n=24), linked, unsubstituted (EC 2.7.8.12), no gene assigned.
- 24 UDP-N-acetylglucosamine + Isoheptadecanoyllipoteichoic acid (n=24), linked, unsubstituted <-> 24 UDP + Isoheptadecanoyllipoteichoic acid (n=24), linked, N-acetyl-D-glucosamine in the cytosol. isoheptadecanoyl-lipoteichoic acid synthesis (n=24), linked, N-acetylglucosamine substituted (EC 2.7.8.-), encoded by CSPA_RS07865.
- 24 UDP-glucose + Isoheptadecanoyllipoteichoic acid (n=24), linked, unsubstituted <-> 24 UDP + Isoheptadecanoyllipoteichoic acid (n=24), linked, glucose substituted in the cytosol. isoheptadecanoyl-lipoteichoic acid synthesis (n=24), linked, glucose substituted (EC 2.4.1.52), encoded by CSPA_RS05800 and CSPA_RS12580.
- 24 ATP + 24 D-Alanine + Isoheptadecanoyllipoteichoic acid (n=24), linked, unsubstituted -> 24 PPi + 24 AMP + 48 H+ + Isoheptadecanoyllipoteichoic acid (n=24), linked, D-alanine substituted in the cytosol. isoheptadecanoyl-lipoteichoic acid synthesis (n=24), unlinked, D-alanine substituted, encoded by CSPA_RS22400 and CSPA_RS26930.
- 2-Oxoglutarate + H+ + Isochorismate -> CO2 + Pyruvate + SHCHC in the cytosol. menaquinone biosynthesis protein-related (EC 2.5.1.64, 4.1.1.71, 4.1.3.-), no gene assigned.
- O2 + 2 2-Octaprenylphenol -> 2 2-Octaprenyl-6-hydroxyphenol in the cytosol. 2-octaprenylphenol hydroxylase, no gene assigned.
- H2O + 30 UDP-glucose + 30 UDP-N-acetyl-D-galactosamine -> 30 UDP + 30 H+ + 30 UMP + tcam in the cytosol. TECA4S, no gene assigned.
- 45 CDPglycerol + N-Acetyl-beta-D-mannosaminyl-1,4-N-acetyl-D- glucosaminyldiphosphoundecaprenol -> 45 CMP + 45 H+ + Prenol-45n teichoic acid in the cytosol. CDP-glycerol:poly(glycerophosphate) glycerophosphotransferase (EC 2.7.8.12), no gene assigned.
- 45 UDP-glucose + Prenol-45n teichoic acid <-> 45 UDP + Prenol-45n teichoic acid-glucose substituted in the cytosol. Poly(glycerol-phosphate) alpha-glucosyltransferase (EC 2.4.1.52), encoded by CSPA_RS05800 and CSPA_RS12580.
- 45 ATP + 45 D-Alanine + Prenol-45n teichoic acid -> 45 PPi + 45 AMP + 90 H+ + Prenol-45n teichoic acid-alanine substituted in the cytosol. D-alanine-poly(phosphoribitol) ligase (EC 6.1.1.13), encoded by CSPA_RS22395 and CSPA_RS22390 and CSPA_RS22400 and CSPA_RS26925 and CSPA_RS26930 and CSPA_RS22385.
- H2O + trdox + Peptide-L-methionine <-> trdrd + Peptide-L-methionine (R)-S-oxide in the cytosol. peptide-methionine:thioredoxin-disulfide S-oxidoreductase (EC 1.8.4.12), encoded by CSPA_RS19850. KEGG R07607.
- H2O2 + trdrd -> 2 H2O + trdox in the cytosol. hydrogen peroxide reductase (thioredoxin) (EC 1.11.1.-), encoded by CSPA_RS20625 and CSPA_RS25330 and CSPA_RS05175.